One subsystem of 1263003.0 (lanl/friendlyNets), a genome-scale metabolic model of Firmicutes bacterium CAG:129: 14 reactions and 16 genes.
The model file names no subsystems; reactions are grouped by the subsystem or pathway that their identifiers have in BiGG, VMH, KEGG or MetaCyc, so a group may be only a fragment of its pathway.

1. ATP:L-aspartate 4-phosphotransferase, EC 2.7.2.4
   ATP + L-Aspartate ⇌ 4-Phospho-L-aspartate + ADP  (cytosol)
   Genes: CCZ45520.1

2. L-Aspartate-4-semialdehyde:NADP+ oxidoreductase (phosphorylating), EC 1.2.1.11
   NADPH + H+ + 4-Phospho-L-aspartate → NADP + Phosphate + L-Aspartate4-semialdehyde  (cytosol)
   Genes: CCZ45521.1

3. O-phospho-L-homoserine phosphate-lyase (adding water;L-threonine-forming), EC 4.2.3.1, 4.2.99.2
   O-Phospho-L-homoserine + H2O → Phosphate + L-Threonine  (cytosol)
   Genes: CCZ45518.1

4. 3-Phospho-D-glycerate:NAD+ 2-oxidoreductase, EC 1.1.1.95
   NAD + 3-Phosphoglycerate ⇌ 3-Phosphonooxypyruvate + NADH + H+  (cytosol)
   Genes: CCZ46535.1 or CCZ45965.1 or CCZ46291.1 or CCZ45685.1

5. 3-Phosphoserine:2-oxoglutarate aminotransferase, EC 2.6.1.52
   phosphoserine + 2-Oxoglutarate ⇌ L-Glutamate + 3-Phosphonooxypyruvate  (cytosol)
   Genes: CCZ45686.1

6. choline dehydrogenase, EC 1.1.1.1
   NAD + Choline ⇌ Betaine aldehyde + NADH + H+  (cytosol)
   Genes: CCZ46286.1

7. Succinyl-CoA:glycine C-succinyl-transferase(decarboxylating), EC 2.3.1.37
   Glycine + H+ + Succinyl-CoA → CoA + CO2 + 5-Aminolevulinate  (cytosol)

8. L-serine ammonia-lyase, EC 4.2.1.13, 4.3.1.17, 4.3.1.19
   L-Serine → NH3 + Pyruvate  (cytosol)
   Genes: CCZ46672.1

9. dihydrolipoylprotein:NAD+ oxidoreductase, EC 1.8.1.4
   Dihydrolipolprotein + NAD ⇌ Lipoylprotein + NADH + H+  (cytosol)
   Genes: CCZ46703.1

10. glycine:lipoylprotein oxidoreductase (decarboxylating and acceptor-aminomethylating), EC 1.4.4.2
   Glycine + H+ + Lipoylprotein → S-Aminomethyldihydrolipoylprotein + CO2  (cytosol)
   Genes: CCZ46705.1 or CCZ46704.1

11. S-aminomethyldihydrolipoylprotein:(6S)-tetrahydrofolate aminomethyltransferase (ammonia-forming), EC 2.1.2.10
   Tetrahydrofolate + S-Aminomethyldihydrolipoylprotein → NH3 + 5-10-Methylenetetrahydrofolate + Dihydrolipolprotein  (cytosol)
   Genes: CCZ46706.1 and CCZ46707.1

12. 5,10-Methylenetetrahydrofolate:glycine hydroxymethyltransferase, EC 2.1.2.1
   5-10-Methylenetetrahydrofolate + H2O + Glycine ⇌ Tetrahydrofolate + L-Serine  (cytosol)
   Genes: CCZ46796.1

13. L-serine hydro-lyase (adding homocysteine; L-cystathionine-forming), EC 4.2.1.22
   L-Serine + Homocysteine → (2R)-2-azaniumyl-4-{[(2R)-2-azaniumyl-2-carboxylatoethyl]sulfanyl}butanoate + H2O  (cytosol)

14. CYSTAGLY-RXN
   H2O + (2R)-2-azaniumyl-4-{[(2R)-2-azaniumyl-2-carboxylatoethyl]sulfanyl}butanoate → NH3 + L-Cysteine + 2-Oxobutyrate  (cytosol)

Genes: CCZ46672.1, CCZ46703.1, CCZ45520.1, CCZ46796.1, CCZ45521.1, CCZ45518.1, CCZ46705.1, CCZ46704.1, CCZ46535.1, CCZ45965.1, CCZ46291.1, CCZ45685.1, CCZ46706.1, CCZ46707.1, CCZ46286.1, CCZ45686.1

Subsystem: Glycine, serine and threonine metabolism